Anaeromyxobacter dehalogenans 2CP-C (ModelSEED/ProjectNotebooks), a genome-scale metabolic model of Anaeromyxobacter dehalogenans: subsystems with one or two reactions
The model file names no subsystems; reactions are grouped by the subsystem or pathway that their identifiers have in BiGG, VMH, KEGG or MetaCyc, so a group may be only a fragment of its pathway.

L-lysine biosynthesis I
1. L-Aspartate-4-semialdehyde hydro-lyase (adding pyruvate and, EC 4.2.1.52
   Pyruvate + L-Aspartate4-semialdehyde -> Dihydrodipicolinate + H+ + 2 H2O  (cytosol)
   Genes: peg_4055

enterobacterial common antigen biosynthesis
1. UDP-N-acetylglucosamine:undecaprenylphosphate N-acetylglucosamine -1-phosphate transferase, EC 2.7.8.33
   Undecaprenylphosphate + UDP-N-acetylglucosamine <-> Undecaprenyl diphospho N-acetyl-glucosamine + UMP  (cytosol)
   Genes: peg_4263

Tropane, piperidine and pyridine alkaloid biosynthesis
1. 2-Aminoadipate 6-semialdehyde, EC 1.4.1.18
   2-Aminoadipate 6-semialdehyde -> delta1-Piperideine-6-L-carboxylate + H+ + H2O  (cytosol)
   Genes: none (spontaneous)

rubber biosynthesis
1. Farnesyl diphosphate:Isopentenyl diphosphate farnesyl transferase, EC 2.5.1.-
   Isopentenyldiphosphate + Farnesyldiphosphate -> trans,trans,cis-Geranylgeranyl diphosphate + PPi  (cytosol)
   Genes: peg_3573

Synthesis and degradation of ketone bodies
1. (S)-3-Hydroxy-3-methylglutaryl-CoA acetoacetate-lyase, EC 4.1.3.4
   HMG-CoA <-> Acetyl-CoA + Acetoacetate  (cytosol)
   Genes: peg_1639
2. (R)-3-Hydroxybutanoate:NAD+ oxidoreductase, EC 1.1.1.30
   (R)-3-Hydroxybutanoate + NAD <-> Acetoacetate + H+ + NADH  (cytosol)
   Genes: peg_2132 or peg_3734

Taurine and hypotaurine metabolism
1. Acetyl-CoA:orthophosphate acetyltransferase, EC 2.3.1.8
   Phosphate + Acetyl-CoA + H+ <-> Acetylphosphate + CoA  (cytosol)
   Genes: peg_2888
2. ATP:acetate phosphotransferase, EC 2.7.2.1, 2.7.2.15
   ATP + H+ + Acetate <-> Acetylphosphate + ADP  (cytosol)
   Genes: peg_3896 or peg_2889

molybdenum cofactor biosynthesis
1. molybdate transport via ABC system, EC 3.6.3.29, 3.A.1.8.-
   ATP [cytosol] + Molybdate [extracellular space] + H2O [cytosol] -> Phosphate [cytosol] + H+ [cytosol] + ADP [cytosol] + Molybdate [cytosol]
   Genes: peg_998 and peg_996 and peg_997

poly(ribitol phosphate) wall teichoic acid biosynthesis I (B. subtilis)
1. UDP-N-acetyl-D-mannosamine:N-acetyl-beta-D-, EC 2.4.1.187
   UDP-N-acetyl-D-mannosamine + Undecaprenyl diphospho N-acetyl-glucosamine <-> N-Acetyl-beta-D-mannosaminyl-1,4-N-acetyl-D- glucosaminyldiphosphoundecaprenol + UDP  (cytosol)
   Genes: peg_221 or peg_4269 or peg_2761

Dioxin degradation
1. salicylate,NADH:oxygen oxidoreductase (1-hydroxylating,, EC 1.14.13.1
   O2 + SALC + 2 H+ + NADH -> NAD + CO2 + H2O + Catechol  (cytosol)
   Genes: peg_2217

Cyanoamino acid metabolism
1. (5-Glutamyl)-peptide:amino-acid 5-glutamyltransferase, EC 2.3.2.2
   L-Glutamate + L-3-Cyanoalanine <-> gamma-Glutamyl-beta-cyanoalanine + H2O  (cytosol)
   Genes: peg_3943

Lipid A-core biosynthesis (E. coli K-12)
1. heptosyltransferase I (LPS core synthesis), EC 2.4.-.-
   ADP-L-glycero-D-manno-heptose + kdo2-lipid a <-> heptosyl-kdo2-lipidA + ADP  (cytosol)
   Genes: INITIAL
2. heptosyltransferase II (LPS core synthesis), EC 2.-.-.-
   heptosyl-kdo2-lipidA + ADP-L-glycero-D-manno-heptose <-> ADP + heptosyl-heptosyl-kdo2-lipidA  (cytosol)
   Genes: peg_3550 or peg_2606

Biosynthesis of siderophore group nonribosomal peptides
1. Isochorismate pyruvate-hydrolase, EC 3.3.2.1
   Isochorismate + H2O -> Pyruvate + 2,3-Dihydro-2,3-dihydroxybenzoate_C7H7O4  (cytosol)
   Genes: peg_1037 or peg_1027

Aminobenzoate degradation
1. 4-Nitrophenyl phosphate phosphohydrolase, EC 3.1.3.1, 3.1.3.2, 3.1.3.41
   4-Nitrophenyl phosphate + H2O -> PNP + Phosphate + H+  (cytosol)
   Genes: peg_978 and peg_979

aerobic respiration I (cytochrome c)
1. NADH dehydrogenase (ubiquinone-8 ), EC 1.6.5.2, 1.6.5.3, 1.6.5.9
   Ubiquinone-8 + H+ + NADH -> NAD + Ubiquinol-8  (cytosol)
   Genes: peg_2145
2. succinate dehydrogenase (irreversible), EC 1.3.5.1, 1.3.99.1
   Ubiquinone-8 + Succinate <-> Fumarate + Ubiquinol-8  (cytosol)
   Genes: peg_2088 or peg_2630 or peg_2629 or peg_2925 or peg_2924

superpathway of purine nucleotides de novo biosynthesis II
1. glycinamide ribonucleotide transformylase, EC 2.1.2.-
   ATP + Formate + GAR -> Phosphate + N-Formyl-GAR + H+ + ADP  (cytosol)
   Genes: peg_2043

ophiobolin F biosynthesis
1. GGTT, EC 2.5.1.81
   Isopentenyldiphosphate + Geranylgeranyl diphosphate -> pendp + PPi  (cytosol)
   Genes: peg_376 or peg_1093

glycerol-3-phosphate to cytochrome bo oxidase electron transfer
1. glycerol-3-phosphate dehydrogenase (ubiquinone-8), EC 1.1.5.3, 1.1.99.5
   Ubiquinone-8 + Glycerol-3-phosphate -> Ubiquinol-8 + Glycerone-phosphate  (cytosol)
   Genes: peg_2524 and peg_2523 and peg_763
2. glycerol-3-phosphate dehydrogenase (demethylmenaquinone-8), EC 1.1.5.3, 1.1.99.5
   2-Demethylmenaquinone 8 + Glycerol-3-phosphate -> 2-Demethylmenaquinol 8 + Glycerone-phosphate  (cytosol)
   Genes: peg_2524 and peg_2523 and peg_763

superpathway of histidine, purine, and pyrimidine biosynthesis
1. dihydoorotic acid dehydrogenase (quinone8), EC 1.3.3.1, 1.3.5.2
   Ubiquinone-8 + S-Dihydroorotate -> Orotate + Ubiquinol-8  (cytosol)
   Genes: peg_759 or peg_1290

superpathway of chorismate metabolism
1. 1,4-dihydroxy-2-naphthoate octaprenyltransferase, EC 2.5.1.74
   1-4-Dihydroxy-2-naphthoate + H+ + Farnesylfarnesylgeraniol -> PPi + 2-Demethylmenaquinol 8 + CO2  (cytosol)
   Genes: peg_340
2. GTP 7,8-8,9-dihydrolase, EC 3.5.4.16
   GTP + H2O -> Formate + 7,8-Dihydroneopterin 3'-triphosphate + H+  (cytosol)
   Genes: peg_1958

D-Alanine metabolism
1. L-Alanine racemase, EC 5.1.1.1
   L-Alanine <-> D-Alanine  (cytosol)
   Genes: peg_3416
2. D-AlanineD-Alanine ligase (ADP-forming), EC 6.3.2.4
   ATP + 2 D-Alanine -> Phosphate + Ala-Ala + H+ + ADP  (cytosol)
   Genes: peg_2441 or peg_3762

Tryptophan metabolism
1. 3-Hydroxy-L-kynurenine hydrolase, EC 3.7.1.3
   3-Hydroxy-L-kynurenine + H2O -> L-Alanine + H+ + 3-Hydroxyanthranilate  (cytosol)
   Genes: peg_3155
2. L-tryptophan:oxygen 2,3-oxidoreductase (decyclizing), EC 1.13.11.11, 1.13.11.52
   O2 + L-Tryptophan -> N-Formylkynurenine  (cytosol)
   Genes: peg_3156

trehalose biosynthesis I
1. UDPglucose:D-glucose-6-phosphate 1-alpha-D-glucosyltransferase, EC 2.4.1.15
   UDP-glucose + D-glucose-6-phosphate <-> Trehalose 6-phosphate + UDP  (cytosol)
   Genes: peg_448 or peg_1436

pentose phosphate pathway (oxidative branch) I
1. D-Glucose-6-phosphate:NADP+ 1-oxoreductase, EC 1.1.1.363, 1.1.1.49
   D-glucose-6-phosphate + NADP <-> 6-phospho-D-glucono-1-5-lactone + NADPH + H+  (cytosol)
   Genes: peg_1434

pyruvate fermentation to hexanol (engineered)
1. acyl-CoA dehydrogenase (hexanoyl-CoA), EC 1.3.1.44
   (2E)-Hexenoyl-CoA + H+ + NADH -> NAD + Hexanoyl-CoA  (cytosol)
   Genes: peg_1660 or peg_1642 or peg_1412 or peg_358

long-chain fatty acid activation
1. fatty-acid--CoA ligase (octadecanoate), EC 6.2.1.3
   ATP + ocdca + H+ + CoA -> PPi + strcoa + AMP  (cytosol)
   Genes: peg_2351 or peg_2896 or peg_1432 or peg_3001 or peg_2878 or peg_922 or peg_2337 or peg_2777 or peg_1161
2. fatty-acid--CoA ligase (tetradecanoate), EC 6.2.1.3
   ATP + H+ + Myristic acid + CoA -> Myristoyl-CoA + PPi + AMP  (cytosol)
   Genes: peg_2351 or peg_2896 or peg_1432 or peg_3001 or peg_2878 or peg_922 or peg_2337 or peg_2777 or peg_1161

Polycyclic aromatic hydrocarbon degradation
1. rxn03906, EC 1.14.13.1, 1.14.13.135
   O2 + 2 H+ + NADH + 1-Hydroxy-2-naphthoate -> 1,2-Naphthalenediol + NAD + CO2 + H2O  (cytosol)
   Genes: peg_2217

superpathway of phospholipid biosynthesis I (bacteria)
1. stearoyl-glycerol-3-phosphate O-acyltransferase, EC 2.3.1.15
   Glycerol-3-phosphate + strcoa -> 1-octadecanoyl-sn-glycerol 3-phosphate + CoA  (cytosol)
   Genes: peg_1285 or peg_2743 or peg_4180

Inositol phosphate metabolism
1. myo-Inositol 1-phosphate phosphahydrolase, EC 3.1.3.25
   Inositol 1-phosphate + H2O -> Phosphate + L-Inositol + H+  (cytosol)
   Genes: peg_3376
2. myo-Inositol 4-phosphate phosphahydrolase, EC 3.1.3.25
   Inositol 4-phosphate + H2O -> Phosphate + L-Inositol + H+  (cytosol)
   Genes: peg_3376

Fructose and mannose metabolism
1. GDP:D-mannose-1-phosphate guanylyltransferase, EC 2.7.7.22
   D-Mannose1-phosphate + GDP <-> Phosphate + GDP-mannose + H+  (cytosol)
   Genes: peg_158

superpathway of (Kdo)2-lipid A biosynthesis
1. D-Arabinose-5-phosphate ketol-isomerase, EC 5.3.1.13
   D-Arabinose5-phosphate <-> D-Ribulose5-phosphate  (cytosol)
   Genes: peg_4050

Carbon fixation pathways in prokaryotes
1. Succinate:(acceptor) oxidoreductase, EC 1.3.99.1
   FAD + Succinate <-> FADH2 + Fumarate  (cytosol)
   Genes: peg_2088 or peg_2630 or peg_2629 or peg_2925 or peg_2924

sedoheptulose bisphosphate bypass
1. ATP:Sedoheptulose 7-phosphate 1-phosphotransferase, EC 2.7.1.11
   ATP + Sedoheptulose7-phosphate <-> Sedoheptulose 1,7-bisphosphate + ADP  (cytosol)
   Genes: peg_2077

ATP biosynthesis
1. ATP synthase (four protons for one ATP), EC 3.6.3.14, 7.1.2.2
   Phosphate [cytosol] + ADP [cytosol] + 4 H+ [extracellular space] <-> ATP [cytosol] + 3 H+ [cytosol] + H2O [cytosol]
   Genes: peg_4323 and peg_4334 and peg_4324 and peg_4335 and peg_4325 and peg_4336 and peg_4332 and peg_4333

(aminomethyl)phosphonate degradation
1. Pyrophosphate phosphohydrolase, EC 3.6.1.1
   PPi + H2O -> 2 Phosphate + 2 H+  (cytosol)
   Genes: peg_1278 or peg_4085 or peg_1775

aminopropanol phosphate biosynthesis II
1. L-2-amino-3-oxobutanoate decarboxylation (spontaneous)
   L-2-Amino-acetoacetate + H+ -> Aminoacetone + CO2  (cytosol)
   Genes: none (spontaneous)